Methane metabolism in Yersinia kristensenii ATCC 33638
Subsystem of AGORA2 Yersinia kristensenii ATCC 33638, a genome-scale metabolic model of Yersinia kristensenii ATCC 33638, version 2.01. It holds 3 reactions and 5 genes.

1. 6-phospho-3-hexuloisomerase (6P3HXI), EC 5.3.1.27
   D-arabino-6-Phospho-hex-3-ulose <-> D-Fructose 6-phosphate  (cytosol)
   Genes: ((g.2094.peg.1160)) or ((g.2094.peg.1448 or g.2094.peg.1921))

2. formaldehyde dehydrogenase (FALDH2), EC 1.1.1, 1.1.1.284
   hydroxymethylglutathione + NAD+ <-> S-formylglutathionate(1-) + H+ + NADH  (cytosol)
   Genes: g.2094.peg.2048 or g.2094.peg.1465

3. S-(hydroxymethyl)glutathione:NADP+ oxidoreductase (SHMGTyOX), EC 1.1.1.284
   S-(hydroxymethyl)glutathione(1-) + NADP+ <-> S-formylglutathionate(1-) + H+ + NADPH  (cytosol)
   Genes: g.2094.peg.1465 or g.2094.peg.2048

Genes: g.2094.peg.1160, g.2094.peg.1448, g.2094.peg.1921, g.2094.peg.2048, g.2094.peg.1465